Methionine and cysteine metabolism in Acinetobacter baumannii SDF
Subsystem of AGORA2 Acinetobacter baumannii SDF, a genome-scale metabolic model of Acinetobacter baumannii SDF, version 2.01. It holds 21 reactions and 23 genes.

reaction | equation | compartment | EC | gene rule | PMID
Methyltransferase | 5 Methyltetrahydropteroyltri L glutamate + S-Adenosyl-L-homocysteine + H+ <=> S-Adenosyl-L-methionine + Tetrahydropteroyltri L glutamate | cytosol | 2.1.1.- | Acinetobacter_baumannii_SDF__.RAST.CDS.2634 | -
Adenosylhomocysteinase | S-Adenosyl-L-homocysteine + H2O <=> Adenosine + L-homocysteine | cytosol | 3.3.1.1 | Acinetobacter_baumannii_SDF__.RAST.CDS.1128 | -
O-Acetyl-L-homoserine acetate-lyase | O-Acetyl-L-homoserine + Reduced thioredoxin + thiosulfate(2-) <=> Acetate + H+ + L-homocysteine + Sulfite + Oxidized thioredoxin | cytosol | 2.5.1.49 | Acinetobacter_baumannii_SDF__.RAST.CDS.232 or Acinetobacter_baumannii_SDF__.RAST.CDS.233 or Acinetobacter_baumannii_SDF__.RAST.CDS.1841 | -
cysteine synthase (Thiosulfate) | O-Acetyl-L-serine + Reduced thioredoxin + thiosulfate(2-) <=> Acetate + L-cysteine + H+ + Sulfite + Oxidized thioredoxin | cytosol | 2.5.1.47 | Acinetobacter_baumannii_SDF__.RAST.CDS.178 | -
Cysteine Desulfhydrase | L-cysteine + H2O => Hydrogen sulfide + Ammonium + Pyruvate | cytosol | 4.4.1.1 | Acinetobacter_baumannii_SDF__.RAST.CDS.391 | -
O-acetylhomoserine (thiol)-lyase | O-Acetyl-L-homoserine + Hydrogen sulfide => Acetate + H+ + L-homocysteine | cytosol | 2.5.1.49 | 509170.6.1827.peg or 509170.6.283.peg or 509170.6.284.peg | -
Cystathionine Beta-Synthase | L-homocysteine + L-serine => L-cystathionine + H2O | cytosol | 4.2.1.22 | 509170.6.230_5.peg or 509170.6.2787_7.peg | -
cystathionine b-lyase | L-cystathionine + H2O => L-homocysteine + Ammonium + Pyruvate | cytosol | 4.4.1.8 | 509170.6.438_18.peg | -
Methionine Synthase | 5-Methyltetrahydrofolate + L-homocysteine => H+ + L-methionine + 5,6,7,8-Tetrahydrofolate | cytosol | 2.1.1.13 | - | -
Methionine Adenosyltransferase | ATP + H2O + L-methionine => S-Adenosyl-L-methionine + phosphate + Diphosphate | cytosol | 2.5.1.6 | Acinetobacter_baumannii_SDF__.RAST.CDS.2048 | -
L-methionine-S-oxide reductase, reversible | L-Methionine Sulfoxide + Reduced thioredoxin <=> H2O + L-methionine + Oxidized thioredoxin | cytosol | 1.8.4.13, 1.8.4.14 | Acinetobacter_baumannii_SDF__.RAST.CDS.2214 or Acinetobacter_baumannii_SDF__.RAST.CDS.2948 | -
5 methyltetrahydropteroyltriglutamate homocysteine S methyltransferase | 5 Methyltetrahydropteroyltri L glutamate + L-homocysteine => L-methionine + Tetrahydropteroyltri L glutamate | cytosol | 2.1.1.14 | 509170.6.2592_18.peg | -
D-cysteine desulfhydrase | D-Cysteine + H2O <=> Hydrogen sulfide + Ammonium + Pyruvate | cytosol | - | - | -
cysteine synthase | O-Acetyl-L-serine + Hydrogen sulfide => Acetate + L-cysteine + H+ | cytosol | 2.5.1.47 | 509170.6.230_5.peg or 509170.6.2787_7.peg | -
Cysteine racemase | L-cysteine <=> D-Cysteine | cytosol | - | - | -
O-succinylhomoserine lyase (H2S), irreversible | Hydrogen sulfide + O-Succinyl-L-homoserine => H+ + L-homocysteine + Succinate | cytosol | 4.2.99.9 | Acinetobacter_baumannii_SDF__.RAST.CDS.1841 or Acinetobacter_baumannii_SDF__.RAST.CDS.233 or Acinetobacter_baumannii_SDF__.RAST.CDS.232 | -
S-adenosylhomocysteine nucleosidase reversible | S-Adenosyl-L-homocysteine + H2O <=> Adenine + S-Ribosyl-L-homocysteine | cytosol | 3.2.2.9 | Acinetobacter_baumannii_SDF__.RAST.CDS.24 and Acinetobacter_baumannii_SDF__.RAST.CDS.24 | -
homoserine O-trans-acetylase | Acetyl-CoA + L-homoserine <=> O-Acetyl-L-homoserine + CoA | cytosol | 2.3.1.31 | 509170.6.2871.peg | -
RE3009C | Phosphoadenosine phosphosulfate + Reduced thioredoxin => 2 H+ + adenosine 3,5-bismonophosphate(4-) + Sulfite + Oxidized thioredoxin | cytosol | - | Acinetobacter_baumannii_SDF__.RAST.CDS.642 and Acinetobacter_baumannii_SDF__.RAST.CDS.642 | -
Serine acetyltransferase (EC 2.3.1.30) | Acetyl-CoA + L-serine => O-Acetyl-L-serine + CoA | cytosol | 2.3.1.30 | 509170.6.1496_1.peg | -
2-keto-4-methylthiobutyrate transamination | 2-keto-4-methylthiobutyrate + L-glutamate => 2-Oxoglutarate + L-methionine | cytosol | 2.6.1.5, 2.6.1.57 | Acinetobacter_baumannii_SDF__.RAST.CDS.3389 or Acinetobacter_baumannii_SDF__.RAST.CDS.3390 | -

Genes: Acinetobacter_baumannii_SDF__.RAST.CDS.2634, Acinetobacter_baumannii_SDF__.RAST.CDS.1128, Acinetobacter_baumannii_SDF__.RAST.CDS.24, 509170.6.1827.peg, 509170.6.283.peg, 509170.6.284.peg, Acinetobacter_baumannii_SDF__.RAST.CDS.232, Acinetobacter_baumannii_SDF__.RAST.CDS.233, Acinetobacter_baumannii_SDF__.RAST.CDS.1841, Acinetobacter_baumannii_SDF__.RAST.CDS.391, 509170.6.230_5.peg, 509170.6.2787_7.peg, Acinetobacter_baumannii_SDF__.RAST.CDS.178, 509170.6.438_18.peg, 509170.6.2871.peg, Acinetobacter_baumannii_SDF__.RAST.CDS.2048, Acinetobacter_baumannii_SDF__.RAST.CDS.2214, Acinetobacter_baumannii_SDF__.RAST.CDS.2948, 509170.6.2592_18.peg, Acinetobacter_baumannii_SDF__.RAST.CDS.642, 509170.6.1496_1.peg, Acinetobacter_baumannii_SDF__.RAST.CDS.3389, Acinetobacter_baumannii_SDF__.RAST.CDS.3390